Reactions with no subsystem in Bacteroides oleiciplenus (metagenomic species pangenome msp_1578c) (part 2 of 3)
Subsystem of Gut microbiome atlas model msp_1578c, a genome-scale metabolic model of Bacteroides oleiciplenus (metagenomic species pangenome msp_1578c). It holds 515 reactions.

168. phosphatidylglycerol phosphate phosphatase (n-C16:1) (rxn09105), EC 3.1.3.27
   H2O + Phosphatidylglycerophosphate dihexadec-9-enoyl → Phosphate + H+ + Phosphatidylglycerol dihexadec-9-enoyl  (cytosol)

169. Phosphatidylserine syntase (n-C16:1) (rxn09209), EC 2.7.8.8
   L-Serine + CDP-1,2-dihexadec-9-enoylglycerol → CMP + H+ + phosphatidylserine dihexadec-9-enoyl  (cytosol)

170. Phosphatidylserine decarboxylase (n-C16:1) (rxn09201), EC 4.1.1.65
   2 H+ + phosphatidylserine dihexadec-9-enoyl ⇌ CO2 + phosphatidylethanolamine dihexadec-9enoyl  (cytosol)

171. CDP-diacylglycerol synthetase (n-C18:1) (rxn08312), EC 2.7.7.41
   CTP + 1,2-dioctadec-11-enoyl-sn-glycerol 3-phosphate ⇌ PPi + CDP-1,2-dioctadec-11-enoylglycerol  (cytosol)

172. Phosphatidylglycerol synthase (n-C18:1) (rxn09114), EC 2.7.8.5
   Glycerol-3-phosphate + CDP-1,2-dioctadec-11-enoylglycerol ⇌ CMP + Phosphatidylglycerophosphate dioctadec-11-enoyl  (cytosol)

173. phosphatidylglycerol phosphate phosphatase (n-C18:1) (rxn09107), EC 3.1.3.27
   H2O + Phosphatidylglycerophosphate dioctadec-11-enoyl → Phosphate + H+ + Phosphatidylglycerol dioctadec-11-enoyl  (cytosol)

174. Phosphatidylserine syntase (n-C18:1) (rxn09211), EC 2.7.8.8
   L-Serine + CDP-1,2-dioctadec-11-enoylglycerol → CMP + H+ + phosphatidylserine dioctadec-11-enoyl  (cytosol)

175. Phosphatidylserine decarboxylase (n-C18:1) (rxn09203), EC 4.1.1.65
   2 H+ + phosphatidylserine dioctadec-11-enoyl ⇌ CO2 + phosphatidylethanolamine dioctadec-11-enoyl  (cytosol)

176. ribonucleoside-triphosphate reductase (CTP) (flavodoxin) (rxn09237)
   CTP + flavodoxin (reduced) ⇌ H2O + dCTP + flavodoxin (oxidized)  (cytosol)

177. flavodoxin reductase (NADPH) (rxn08519), EC 1.18.1.2
   NADPH + H+ + flavodoxin (oxidized) ⇌ NADP + flavodoxin (reduced)  (cytosol)

178. ribonucleoside-triphosphate reductase (ATP) (flavodoxin) (rxn09235)
   ATP + flavodoxin (reduced) ⇌ H2O + dATP + flavodoxin (oxidized)  (cytosol)

179. rxn90003, EC 2.7.2.3
   H+ + dATP + 3-Phosphoglycerate ⇌ dADP + 1,3-Bisphospho-D-glycerate  (cytosol)

180. rxn90002, EC 2.7.2.3
   H+ + 3-Phosphoglycerate + dGTP ⇌ 1,3-Bisphospho-D-glycerate + dGDP  (cytosol)

181. mevalonate kinase (ctp) (rxn09616), EC 2.7.1.36
   CTP + Mevalonic acid → CDP + 5-phosphomevalonate  (cytosol)

182. phosphopantothenate-cysteine ligase (rxn10003), EC 6.3.2.5
   CTP + L-Cysteine + 4-phosphopantothenate → Phosphate + H+ + CDP + (R)-4'-Phosphopantothenoyl-L-cysteine  (cytosol)

183. (S)-2-Aceto-2-hydroxybutanoate pyruvate-lyase (carboxylating) (rxn03194), EC 2.2.1.6
   2-Oxobutyrate + 2-Hydroxyethyl-ThPP → TPP + 2-Aceto-2-hydroxybutanoate  (cytosol)

184. D-xylulose-5-phosphate:thiamin diphosphate (rxn04676), EC 2.2.1.1, 2.2.1.3
   TPP + D-Xylulose5-phosphate ⇌ Glyceraldehyde3-phosphate + 2-(1,2-Dihydroxyethyl)-TPP  (cytosol)

185. D-Sedoheptulose-7-phosphate:thiamin diphosphate (rxn04678), EC 2.2.1.1
   TPP + Sedoheptulose7-phosphate ⇌ ribose-5-phosphate + 2-(1,2-Dihydroxyethyl)-TPP  (cytosol)

186. thiamin diphosphatase, extracellular (rxn09632), EC 3.1.3.2
   2 H2O + TPP → 2 Phosphate + 2 H+ + Thiamin  (cytosol)

187. Taurodeoxycholate amidohydrolase (rxn03095), EC 3.5.1.24
   H2O + Taurodeoxycholate ⇌ Taurine + Deoxycholate  (cytosol)

188. trans-1,2-dihydrobenzene-1,2-diol:NADP+ oxidoreductase (rxn00585), EC 1.3.1.20
   NADP + trans-1,2-Dihydrobenzene-1,2-diol → NADPH + H+ + Catechol  (cytosol)

189. 6-Phospho-beta-D-glucosyl-(1,4)-D-gluxose glucohydrolase (rxn00608), EC 3.2.1.86
   H2O + cellobiose 6-phoshate → D-Glucose + D-glucose-6-phosphate  (cytosol)

190. xylose isomerase (rxn00223), EC 5.3.1.5
   D-Glucose ⇌ D-Fructose  (cytosol)

191. Amylomaltase (maltohexaose) (rxn08129), EC 2.4.1.25
   Maltose + Maltohexaose ⇌ D-Glucose + Maltoheptaose  (cytosol)

192. Glucokinase (rxn09502), EC 2.7.1.2
   ATP + D-Glucose → ADP + beta-D-Glucose 6-phosphate  (cytosol)

193. beta-glucosidase (methyl-alpha-D-glucoside) (rxn09978), EC 3.2.1.21
   H2O + alpha-Methyl-D-glucoside ⇌ D-Glucose + Methanol  (cytosol)

194. beta-glucosidase (rxn09979), EC 3.2.1.21
   H2O + beta-Methylglucoside ⇌ D-Glucose + Methanol  (cytosol)

195. Protein-L-glutamate-O4-methyl-ester acylhydrolase (rxn06196), EC 3.1.1.61
   H2O + Protein glutamate methyl ester ⇌ H+ + Methanol + Protein glutamate  (cytosol)

196. S-Adenosyl-L-methionine:protein-L-glutamate O-methyltransferase (rxn06195), EC 2.1.1.80
   S-Adenosyl-L-methionine + Protein glutamate → S-Adenosyl-homocysteine + Protein glutamate methyl ester  (cytosol)

197. precorrin-6Y C5,15-methyltransferase (decarboxylating) (rxn04051), EC 2.1.1.132
   2 S-Adenosyl-L-methionine + Cobalt-precorrin 6B ⇌ CO2 + 2 S-Adenosyl-homocysteine + H+ + Cobalt-precorrin 8  (cytosol)

198. uroporphyrinogen methyltransferase (rxn09557), EC 2.1.1.107
   2 S-Adenosyl-L-methionine + UroporphyrinogenIII ⇌ 2 S-Adenosyl-homocysteine + 4 H+ + Sirohydrochlorin  (cytosol)

199. sirohydrochlorin ferrochelatase (rxn12221)
   Fe2+ + Sirohydrochlorin ⇌ 2 H+ + Siroheme  (cytosol)

200. D-Glucose-6-phosphate ketol-isomerase (rxn00558), EC 5.3.1.9
   D-glucose-6-phosphate ⇌ D-fructose-6-phosphate  (cytosol)

201. Pyrophosphate:D-fructose-6-phosphate 1-phosphotransferase (rxn00551), EC 2.7.1.90
   PPi + D-fructose-6-phosphate → Phosphate + H+ + D-fructose-1,6-bisphosphate  (cytosol)

202. 1L-myo-Inositol-1-phosphate lyase (isomerizing) (rxn00609), EC 5.5.1.4
   Inositol 1-phosphate ⇌ D-glucose-6-phosphate  (cytosol)

203. Glycerophosphodiester glycerophosphohydrolase (rxn00622), EC 3.1.4.46
   H2O + Glycerophosphodiester → Alcohol + Glycerol-3-phosphate  (cytosol)

204. thiol-containing-reductant:hydroperoxide oxidoreductase (rxn12013), EC 1.11.1.15
   H2O + Alcohol + R-S-S-R → 2 RSH + ROOH  (cytosol)

205. thiol-containing-reductant:hydroperoxide oxidoreductase (rxn07199), EC 1.11.1.15
   2 RSH + ROOH ⇌ H2O + ROH + R-S-S-R  (cytosol)

206. glycerol-3-phosphate acyltransferase (C12:0) (rxn08546), EC 2.3.1.15
   Glycerol-3-phosphate + Dodecanoyl-ACP → ACP + 1-dodecanoyl-sn-glycerol 3-phosphate  (cytosol)

207. tetradecanoyl-ACP:[acyl-carrier-protein] transferase (rxn05457), EC 2.3.1.1
   CoA + Myristoyl-ACP ⇌ Myristoyl-CoA + ACP  (cytosol)

208. myristoyl-glycerol-3-phosphate O-acyltransferase (rxn10203), EC 2.3.1.15
   Glycerol-3-phosphate + Myristoyl-CoA → CoA + 1-tetradecanoyl-sn-glycerol 3-phosphate  (cytosol)

209. 1-tetradecanoyl-sn-glycerol 3-phosphate O-acyltransferase (n-C14:0) (rxn08084), EC 2.3.1.51
   Myristoyl-ACP + 1-tetradecanoyl-sn-glycerol 3-phosphate → ACP + 1,2-ditetradecanoyl-sn-glycerol 3-phosphate  (cytosol)

210. 1-tetradec-7-enoyl-sn-glycerol 3-phosphate O-acyltransferase (n-C14:1) (rxn08085), EC 2.3.1.51
   Tetradecenoyl-ACP + 1-tetradec-7-enoyl-sn-glycerol 3-phosphate ⇌ ACP + 1,2-ditetradec-7-enoyl-sn-glycerol 3-phosphate  (cytosol)

211. 1-octadec-7-enoyl-sn-glycerol 3-phosphate O-acyltransferase (n-C18:1) (rxn08089), EC 2.3.1.51
   Octadecenoyl-ACP + 1-octadec-11-enoyl-sn-glycerol 3-phosphate ⇌ ACP + 1,2-dioctadec-11-enoyl-sn-glycerol 3-phosphate  (cytosol)

212. glycerol-3-phosphate acyltransferase (C14:1) (rxn08548), EC 2.3.1.15
   Glycerol-3-phosphate + Tetradecenoyl-ACP ⇌ ACP + 1-tetradec-7-enoyl-sn-glycerol 3-phosphate  (cytosol)

213. glycerol-3-phosphate acyltransferase (C18:1) (rxn08552), EC 2.3.1.15
   Glycerol-3-phosphate + Octadecenoyl-ACP ⇌ ACP + 1-octadec-11-enoyl-sn-glycerol 3-phosphate  (cytosol)

214. b-ketoacyl synthetase (Iso-C13:0) (rxn13666), EC 2.3.1.41
   6 NADPH + 9 H+ + 3 Malonyl-acyl-carrierprotein- + Iso-C7:0 ACP ⇌ 3 H2O + 6 NADP + 3 CO2 + 3 ACP + Iso-C13:0 ACP  (cytosol)

215. b-ketoacyl synthetase (Iso-C14:0) (rxn13667), EC 2.3.1.41
   8 NADPH + 12 H+ + 4 Malonyl-acyl-carrierprotein- + Iso-C6:0 ACP ⇌ 4 H2O + 8 NADP + 4 CO2 + 4 ACP + Iso-C14:0 ACP  (cytosol)

216. b-ketoacyl synthetase (Iso-C15:0) (rxn13668), EC 2.3.1.41
   8 NADPH + 12 H+ + 4 Malonyl-acyl-carrierprotein- + Iso-C7:0 ACP ⇌ 4 H2O + 8 NADP + 4 CO2 + 4 ACP + iso-C15:0 ACP  (cytosol)

217. b-ketoacyl synthetase (C15:0) (rxn13669), EC 2.3.1.41
   10 NADPH + 15 H+ + 5 Malonyl-acyl-carrierprotein- + Fatty Acid (n-C5:0 ACP) ⇌ 5 H2O + 10 NADP + 5 CO2 + 5 ACP + pentadecanoyl-ACP (n-C15:0ACP)  (cytosol)

218. b-ketoacyl synthetase (Iso-C16:0) (rxn13671), EC 2.3.1.41
   10 NADPH + 15 H+ + 5 Malonyl-acyl-carrierprotein- + Iso-C6:0 ACP ⇌ 5 H2O + 10 NADP + 5 CO2 + 5 ACP + Iso-C16:0 ACP  (cytosol)

219. b-ketoacyl synthetase (Iso-C17:0) (rxn13672), EC 2.3.1.41
   10 NADPH + 15 H+ + 5 Malonyl-acyl-carrierprotein- + Iso-C7:0 ACP ⇌ 5 H2O + 10 NADP + 5 CO2 + 5 ACP + Iso-C17:0 ACP  (cytosol)

220. b-ketoacyl synthetase (C17:0) (rxn13673), EC 2.3.1.41
   12 NADPH + 18 H+ + 6 Malonyl-acyl-carrierprotein- + Fatty Acid (n-C5:0 ACP) ⇌ 6 H2O + 12 NADP + 6 CO2 + 6 ACP + heptadecanoyl-ACP (n-C17:0ACP)  (cytosol)

221. Lysophospholipase L1 (2-acylglycerophosphotidate, n-C18:1) (periplasm) (rxn08802), EC 3.1.1.5
   H2O + 1-octadec-11-enoyl-sn-glycerol 3-phosphate → H+ + Glycerol-3-phosphate + octadecenoate  (cytosol)

222. glycerol-3-phosphate acyltransferase (C14:0) (rxn08547), EC 2.3.1.15
   Glycerol-3-phosphate + Myristoyl-ACP → ACP + 1-tetradecanoyl-sn-glycerol 3-phosphate  (cytosol)

223. Lysophospholipase L1 (2-acylglycerophosphotidate, n-C14:0) (periplasm) (rxn08797), EC 3.1.1.5
   H2O + 1-tetradecanoyl-sn-glycerol 3-phosphate → H+ + Glycerol-3-phosphate + Myristic acid  (cytosol)

224. glycerol-3-phosphate acyltransferase (C16:0) (rxn08549), EC 2.3.1.15
   Glycerol-3-phosphate + Palmitoyl-ACP → ACP + 1-hexadecanoyl-sn-glycerol 3-phosphate  (cytosol)

225. 1-hexadecanoyl-sn-glycerol 3-phosphate O-acyltransferase (n-C16:0) (rxn08086), EC 2.3.1.51
   Palmitoyl-ACP + 1-hexadecanoyl-sn-glycerol 3-phosphate → ACP + 1,2-dihexadecanoyl-sn-glycerol 3-phosphate  (cytosol)

226. Lysophospholipase L1 (2-acylglycerophosphotidate, n-C16:0) (periplasm) (rxn08799), EC 3.1.1.5
   H2O + 1-hexadecanoyl-sn-glycerol 3-phosphate → H+ + Glycerol-3-phosphate + Palmitate  (cytosol)

227. glycerol-3-phosphate acyltransferase (C16:1) (rxn08550), EC 2.3.1.15
   Glycerol-3-phosphate + Hexadecenoyl-ACP → ACP + 1-hexadec-9-enoyl-sn-glycerol 3-phosphate  (cytosol)

228. 1-hexadec-7-enoyl-sn-glycerol 3-phosphate O-acyltransferase (n-C16:1) (rxn08087), EC 2.3.1.51
   Hexadecenoyl-ACP + 1-hexadec-9-enoyl-sn-glycerol 3-phosphate → ACP + 1,2-dihexadec-9-enoyl-sn-glycerol 3-phosphate  (cytosol)

229. Lysophospholipase L1 (2-acylglycerophosphotidate, n-C16:1) (periplasm) (rxn08800), EC 3.1.1.5
   H2O + 1-hexadec-9-enoyl-sn-glycerol 3-phosphate → H+ + Glycerol-3-phosphate + hexadecenoate  (cytosol)

230. glycerol-3-phosphate acyltransferase (C18:0) (rxn08551), EC 2.3.1.15
   Glycerol-3-phosphate + Octadecanoyl-ACP → ACP + 1-octadecanoyl-sn-glycerol 3-phosphate  (cytosol)

231. 1-octadecanoyl-sn-glycerol 3-phosphate O-acyltransferase (n-C18:0) (rxn08088), EC 2.3.1.51
   Octadecanoyl-ACP + 1-octadecanoyl-sn-glycerol 3-phosphate → ACP + 1,2-dioctadecanoyl-sn-glycerol 3-phosphate  (cytosol)

232. Lysophospholipase L1 (2-acylglycerophosphotidate, n-C18:0) (periplasm) (rxn08801), EC 3.1.1.5
   H2O + 1-octadecanoyl-sn-glycerol 3-phosphate → H+ + Glycerol-3-phosphate + ocdca  (cytosol)

233. palmitoyl-glycerol-3-phosphate O-acyltransferase (rxn10202), EC 2.3.1.15
   Glycerol-3-phosphate + Palmitoyl-CoA → CoA + 1-hexadecanoyl-sn-glycerol 3-phosphate  (cytosol)

234. palmitoyl-1-acylglycerol-3-phosphate O-acyltransferase (rxn10211), EC 2.3.1.51
   Palmitoyl-CoA + 1-hexadecanoyl-sn-glycerol 3-phosphate → CoA + 1,2-dihexadecanoyl-sn-glycerol 3-phosphate  (cytosol)

235. myristoyl-1-acylglycerol-3-phosphate O-acyltransferase (rxn10212), EC 2.3.1.51
   Myristoyl-CoA + 1-tetradecanoyl-sn-glycerol 3-phosphate → CoA + 1,2-ditetradecanoyl-sn-glycerol 3-phosphate  (cytosol)

236. Lysophospholipase L1 (2-acylglycerophosphotidate, n-C14:1) (periplasm) (rxn08798), EC 3.1.1.5
   H2O + 1-tetradec-7-enoyl-sn-glycerol 3-phosphate → H+ + Glycerol-3-phosphate + tetradecenoate  (cytosol)

237. fatty-acid-CoA ligase (tetradecenoate transport via vectoral Co-A coupling) (rxn08451), EC 6.2.1.3
   ATP + CoA + H+ + tetradecenoate → PPi + AMP + Tetradecenoyl-CoA  (cytosol)

238. 1-tetradecanoyl-sn-glycerol 3-phosphate O-acyltransferase (n-C12:0) (rxn08083), EC 2.3.1.51
   Dodecanoyl-ACP + 1-dodecanoyl-sn-glycerol 3-phosphate → ACP + 1,2-didodecanoyl-sn-glycerol 3-phosphate  (cytosol)

239. Lysophospholipase L1 (2-acylglycerophosphotidate, n-C12:0) (periplasm) (rxn08796), EC 3.1.1.5
   H2O + 1-dodecanoyl-sn-glycerol 3-phosphate → H+ + Glycerol-3-phosphate + ddca  (cytosol)

240. fatty-acid-CoA ligase (dodecanoate transport via vectoral Co-A coupling) (rxn08449), EC 6.2.1.3
   ATP + CoA + H+ + ddca → PPi + AMP + Lauroyl-CoA  (cytosol)

241. Glycerone phosphate phosphohydrolase (alkaline optimum) (rxn00743), EC 3.1.3.1
   H2O + Glycerone-phosphate → Phosphate + H+ + Glycerone  (cytosol)

242. Dethiobiotin:sulfur sulfurtransferase (rxn00796), EC 2.8.1.6
   2 S + Dethiobiotin → BIOT + H2S  (cytosol)

243. Biotin:apo-[acetyl-CoA:carbondioxide ligase (ADP-forming)] ligase (rxn06726), EC 6.3.4.15
   ATP + H+ + BIOT + Apo-[acetyl-CoA carboxylase] → PPi + AMP + Holo-[acetyl-CoA carboxylase]  (cytosol)

244. L-Histidinol:NAD+ oxidoreductase (rxn00859), EC 1.1.1.23
   H2O + 2 NAD + L-Histidinol → 2 NADH + 3 H+ + L-Histidine  (cytosol)

245. sn-Glycero-3-phospho-1-inositol glycerophosphohydrolase (rxn00889), EC 3.1.4.44, 3.1.4.46
   H2O + sn-glycero-3-Phospho-1-inositol → Glycerol-3-phosphate + L-Inositol  (cytosol)

246. Phenol sulfate sulfohydrolase (rxn00925), EC 3.1.6.1
   H2O + Arylsulfate → Sulfate + H+ + Phenol  (cytosol)

247. Sulfate adenyltransferase (rxn09240), EC 2.7.7.4
   H2O + ATP + GTP + Sulfate → Phosphate + PPi + GDP + APS  (cytosol)

248. S-(5-deoxy-D-ribos-5-yl)-L-homocysteine homocysteine-lyase (rxn00955), EC 4.4.1.21
   H2O + S-Ribosylhomocysteine → D-Ribose + Homocysteine  (cytosol)

249. citrate hydro-lyase (rxn00973), EC 4.2.1.3
   Citrate ⇌ Isocitrate  (cytosol)

250. Lactose 6-phosphate galactohydrolase (rxn01228), EC 3.2.1.23
   H2O + Lactose-6-phosphate → Phosphate + H+ + LACT  (cytosol)

251. Lactose galactohydrolase (rxn00816), EC 3.2.1.108, 3.2.1.23
   H2O + LACT → D-Glucose + Galactose  (cytosol)

252. D-Galactose:oxygen 6-oxidoreductase (rxn00815), EC 1.1.3.9
   O2 + Galactose → H2O2 + D-galacto-Hexodialdose  (cytosol)

253. aldose-1-epimerase (rxn08582), EC 5.1.3.3
   beta D-Galactose ⇌ Galactose  (cytosol)

254. butanoate:NAD+ delta2-oxidoreductase (rxn01237), EC 1.3.1.31
   NADH + H+ + 2-Butenoate → NAD + Butyrate  (cytosol)

255. N-Acyl-O-acetylneuraminate O-acetylesterase (rxn01321), EC 3.1.1.53
   H2O + N-Acetyl-O-acetylneuraminate → Acetate + H+ + Neu5Ac  (cytosol)

256. N-Sulfo-D-glucosamine sulfohydrolase (rxn01441), EC 3.10.1.1
   H2O + N-Sulfo-D-glucosamine → Sulfate + GLUM  (cytosol)

257. Pyrimidine-5'-nucleotide phosphoribo(deoxyribo)hydrolase (rxn01562), EC 3.2.2.10
   H2O + Pyrimidine 5'-nucleotide → 3 H+ + ribose-5-phosphate + Pyrimidine  (cytosol)

258. Pyrimidine-nucleoside:orthophosphate alpha-D-ribosyltransferase (rxn01650), EC 2.4.2.2
   Phosphate + N-D-Ribosylpyrimidine ⇌ Pyrimidine + Ribose 1-phosphate  (cytosol)

259. Purine nucleoside:orthophosphate ribosyltransferase (rxn01684), EC 2.4.2.1
   Phosphate + H+ + Nebularine ⇌ Purine + Ribose 1-phosphate  (cytosol)

260. Shikimate:NADP+ 5-oxidoreductase (rxn01741), EC 1.1.1.25
   NADPH + H+ + 5-Dehydroshikimate → NADP + Shikimate  (cytosol)

261. Allantoin amidohydrolase (rxn01748), EC 3.5.2.5
   H2O + Allantoin → H+ + Allantoate  (cytosol)

262. 2-Acyl-sn-glycero-3-phosphocholine acylhydrolase (rxn01982), EC 3.1.1.5
   H2O + 3-Lysolecithin → Carboxylic acid + H+ + Glycerophosphocholine  (cytosol)

263. D-O-Phosphoserine phosphohydrolase (rxn02046), EC 3.1.3.3
   H2O + D-O-Phosphoserine → Phosphate + H+ + D-Serine  (cytosol)

264. 2-Propyn-1-al:NAD+ oxidoreductase (rxn02106), EC 1.2.1.3
   H2O + NAD + 2-Propyn-1-al → NADH + 2 H+ + Propynoate  (cytosol)

265. dTDPglucose 4-epimerase (rxn02138), EC 5.1.3.2
   dTDPglucose ⇌ dTDP-galactose  (cytosol)

266. 2-Acetolactate methylmutase (rxn02187), EC 5.4.99.3, 1.1.1.86
   2-Oxo-3-hydroxyisovalerate → ALCTT  (cytosol)

267. 3'-Ribonucleotide phosphohydrolase (rxn02195), EC 3.1.3.6
   H2O + 3'-Ribonucleotide → Phosphate + H+ + Ribonucleoside  (cytosol)

268. Nucleoside-2',3'-cyclic-phosphate 3'-nucleotidohydrolase (rxn02454), EC 3.1.4.16
   H2O + 2',3'-Cyclic nucleotide → Nucleoside 3'-phosphate  (cytosol)

269. Hydrogen selenide:NADP+ oxidoreductase (rxn02570), EC 1.8.1.2
   4 NADPH + 2 H+ + Selenite → 3 H2O + 4 NADP + Selenide  (cytosol)

270. Galactosylglycerol galactohydrolase (rxn02581), EC 3.2.1.23
   H2O + Galactosylglycerol → Glycerol + Galactose  (cytosol)

271. (S,S)-Butane-2,3-diol:NAD+ oxidoreductase (rxn02632), EC 1.1.1.76
   NAD + (S,S)-2,3-Butanediol ⇌ NADH + H+ + (S)-Acetoin  (cytosol)

272. Digalactosylceramide galactohydrolase (rxn02822), EC 3.2.1.22
   H2O + Digalactosylceramide → Galactose + Cerebroside  (cytosol)

273. N-Acetylmuramoyl-Ala amidohydrolase (rxn02875), EC 3.5.1.28
   H2O + N-Acetylmuramoyl-Ala ⇌ L-Alanine + N-Acetyl-D-muramoate  (cytosol)

274. N-Acetylmuramoyl-Ala amidohydrolase (rxn14346), EC 3.5.1.28
   H2O + N-Acetylmuramoyl-Ala ⇌ L-Alanine + N-Acetylmuramate  (cytosol)

275. Trihexosylceramide N-acetylhexosaminohydrolase (rxn02922), EC 3.2.1.52
   H2O + Globoside → N-Acetyl-D-chondrosamine + Trihexosylceramide  (cytosol)

276. 3-Phospho-D-erythronate hydro-lyase (rxn02936), EC 4.2.1.11
   3-Phospho-D-erythronate ⇌ H2O + Phosphoenol-4-deoxy-3-tetrulosonate  (cytosol)

277. (S)-4-Amino-5-oxopentanoate:NADP+ 5-oxidoreductase (rxn02990), EC 1.2.1.41
   NADP + Phosphate + L-Glutamate1-semialdehyde ⇌ NADPH + L-Glutamyl 1-phosphate  (cytosol)

278. Androstan-3alpha,17beta-diol:NAD+ oxidoreductase (rxn03008), EC 1.1.1.53
   NADH + H+ + Androstanolone → NAD + Androstan-3alpha,17beta-diol  (cytosol)

279. 1-(1-Alkenyl)-sn-glycero-3-phosphocholine acylhydrolase (rxn03102), EC 3.1.1.5
   H2O + 1-Alkenylglycerophosphocholine → H+ + Glycerophosphocholine + Alkenate  (cytosol)

280. ATP:L-methione S-adenosyltransferase (rxn03264), EC 2.5.1.6
   H2O + ATP + Selenomethionine ⇌ Phosphate + PPi + Se-Adenosylselenomethionine  (cytosol)

281. dTDP-6-deoxy-L-mannose:NADP+ 4-oxidoreductase (rxn03269), EC 1.1.1.133
   NADPH + H+ + GDP-4-oxo-L-rhamnose → NADP + GDP-L-rhamnose  (cytosol)

282. rxn03282, EC 1.1.1.1
   NAD + 5beta-Cholestane-3alpha,7alpha,26-triol ⇌ NADH + H+ + 3alpha,7alpha-Dihydroxy-5beta-cholestan-26-al  (cytosol)

283. 3alpha,7alpha-Dihydroxy-5beta-cholestan-26-al:NAD+ oxidoreductase (rxn03106), EC 1.2.1.3
   H2O + NAD + 3alpha,7alpha-Dihydroxy-5beta-cholestan-26-al → NADH + 2 H+ + 3alpha,7alpha-Dihydroxy-5beta-cholestanate  (cytosol)

284. ATP:adenylylsulfate 3'-phosphotransferase (rxn03372), EC 2.7.1.25
   ATP + Adenylylselenate ⇌ ADP + H+ + 3'-Phosphoadenylylselenate  (cytosol)

285. Se-Adenosylselenohomocysteine hydrolase (rxn03378), EC 3.3.1.1
   H2O + Se-Adenosylselenohomocysteine ⇌ Adenosine + Selenohomocysteine  (cytosol)

286. Bilirubin beta-diglucuronide glucuronosohydrolase (rxn03387), EC 3.2.1.31
   2 H2O + 4 H+ + Bilirubin-bisglucuronoside → 2 Glucuronate + D-Urobilinogen  (cytosol)

287. Bilirubin beta-diglucuronide glucuronosohydrolase (rxn11641), EC 1.-.-.-, 3.2.1.31
   2 H2O + 6 H+ + Bilirubin-bisglucuronoside + Donor ⇌ 2 Glucuronate + D-Urobilinogen + Oxidized donor  (cytosol)

288. Undecaprenyl-diphospho-N-acetylmuramoyl-(N-acetylglucosamine)- (rxn03409), EC 6.3.1.2
   ATP + NH3 + Undecaprenyl-diphospho-N-acetylmuramoyl--N-acetylglucosamine-L-ala-D-glu-meso-2-6-diaminopimeloyl-D-ala-D-ala → ADP + Phosphate + H+ + Undecaprenyl-diphospho-N-acetylmuramoyl-(N-acetylglucosamine)-L-alanyl-D-glutaminyl-meso-2,6-diaminopimeloyl-D-alanyl-D-alanine  (cytosol)

289. Gal-beta1->3GalNAc-beta1->4Gal-beta1->4Glc-beta1->1'Cer (rxn03462), EC 3.2.1.23
   H2O + GA1 → Galactose + GA2  (cytosol)

290. beta-D-Galactosyl-1,4-beta-D-glucosylceramide (rxn02495), EC 3.2.1.52
   H2O + GA2 → N-Acetyl-D-chondrosamine + LacCer  (cytosol)

291. Acylneuraminyl hydrolase (rxn03465), EC 3.2.1.18
   H2O + GQ1 → Neu5Ac + GT1b  (cytosol)

292. rxn03467, EC 3.2.1.18
   H2O + GT1b → Neu5Ac + GD1b  (cytosol)

293. rxn03548, EC 1.1.1.1
   trans-3-Chloro-2-propene-1-ol → 2 H+ + 3-Chloroallyl aldehyde  (cytosol)

294. ADPglucose:sn-glycerol-3-phosphate 2-beta-D-glucosyltransferase (rxn03553), EC 1.2.1.3
   H2O + 3-Chloroallyl aldehyde → 3 H+ + cis-3-Chloroacrylic acid  (cytosol)

295. rxn03549, EC 1.1.1.1
   cis-3-Chloro-2-propene-1-ol → 2 H+ + 3-Chloroallyl aldehyde  (cytosol)

296. trans-hexaprenyltranstransferase (rxn03891), EC 2.5.1.30
   Isopentenyldiphosphate + all-trans-Hexaprenyl diphosphate → PPi + all-trans-Heptaprenyl diphosphate  (cytosol)

297. rxn12008, EC 2.5.1.-
   Isopentenyldiphosphate + all-trans-Heptaprenyl diphosphate → PPi + Farnesylfarnesylgeraniol  (cytosol)

298. (E)-octaprenyl-diphosphate:isopentenyl-diphosphate (rxn05028), EC 2.5.1.11
   Isopentenyldiphosphate + Farnesylfarnesylgeraniol → PPi + Solanesyl diphosphate  (cytosol)

299. (E)-nonaprenyl-diphosphate:isopentenyl-diphosphatenonaprenyltranstransferase (rxn14012), EC 2.5.1.-
   Isopentenyldiphosphate + Solanesyl diphosphate → PPi + all trans Decaprenyl diphosphate  (cytosol)

300. di-trans,poly-cis-decaprenyl-diphosphate:isopentenyl-diphosphate (rxn05030), EC 2.5.1.31
   Isopentenyldiphosphate + all trans Decaprenyl diphosphate → PPi + Bactoprenyl diphosphate  (cytosol)

301. murein polymerizing transglycosylase 2 (three linked units) (rxn08958)
   Undecaprenyl-diphospho-N-acetylmuramoyl--N-acetylglucosamine-L-ala-D-glu-meso-2-6-diaminopimeloyl-D-ala-D-ala + two linked disacharide pentapeptide murein units (uncrosslinked, middle of chain) ⇌ Bactoprenyl diphosphate + three linked disacharide pentapeptide murein units (uncrosslinked, middle of chain)  (cytosol)

302. murein crosslinking transpeptidase 1A:(A2pm->D-ala) (periplasm) (rxn08889)
   three linked disacharide pentapeptide murein units (uncrosslinked, middle of chain) ⇌ 2 D-Alanine + three disacharide linked murein units (pentapeptide crosslinked tetrapeptide (A2pm->D-ala) tetrapeptide corsslinked tetrapeptide (A2pm->D-ala)) (middle of chain)  (cytosol)

303. murein D,D-carboxypeptidase (murein5px4p) (periplasm) (rxn08890), EC 3.4.16.4
   H2O + two disacharide linked murein units, pentapeptide crosslinked tetrapeptide (A2pm->D-ala) (middle of chain) ⇌ D-Alanine + two disacharide linked murein units, tetrapeptide corsslinked tetrapeptide (A2pm->D-ala) (middle of chain)  (cytosol)

304. murein D,D-carboxypeptidase (murein5px4px4p) (periplasm) (rxn08891), EC 3.4.16.4
   H2O + three disacharide linked murein units (pentapeptide crosslinked tetrapeptide (A2pm->D-ala) tetrapeptide corsslinked tetrapeptide (A2pm->D-ala)) (middle of chain) ⇌ D-Alanine + three disacharide linked murein units (tetrapeptide crosslinked tetrapeptide (A2pm->D-ala) & tetrapeptide corsslinked tetrapeptide (A2pm->D-ala)) (middle of chain)  (cytosol)

305. murein D,D-carboxypeptidase (murein5p5p) (periplasm) (rxn08892), EC 3.4.16.4
   H2O + two linked disacharide pentapeptide murein units (uncrosslinked, middle of chain) ⇌ D-Alanine + two linked disacharide pentapeptide and tetrapeptide murein units (uncrosslinked, middle of chain)  (cytosol)

306. murein D,D-carboxypeptidase (murein5p4p) (periplasm) (rxn08893), EC 3.4.16.4
   H2O + two linked disacharide pentapeptide and tetrapeptide murein units (uncrosslinked, middle of chain) ⇌ D-Alanine + two linked disacharide tetrapeptide murein units (uncrosslinked, middle of chain)  (cytosol)

307. murein D,D-carboxypeptidase (murein5p3p) (periplasm) (rxn08894), EC 3.4.16.4
   H2O + two linked disacharide pentapeptide and tripeptide murein units (uncrosslinked, middle of chain) ⇌ D-Alanine + two linked disacharide tetrapeptide and tripeptide murein units (uncrosslinked, middle of chain)  (cytosol)

308. murein L,D-carboxypeptidase (murein4p4p) (periplasm) (rxn08927), EC 3.4.17.13
   H2O + two linked disacharide tetrapeptide murein units (uncrosslinked, middle of chain) ⇌ D-Alanine + two linked disacharide tetrapeptide and tripeptide murein units (uncrosslinked, middle of chain)  (cytosol)

309. murein L,D-carboxypeptidase (murein4p3p) (periplasm) (rxn08929), EC 3.4.17.13
   H2O + two linked disacharide tetrapeptide and tripeptide murein units (uncrosslinked, middle of chain) ⇌ D-Alanine + two linked disacharide tripeptide murein units (uncrosslinked, middle of chain)  (cytosol)

310. murein D,D-endopeptidase (murein5px4p) (periplasm) (rxn08897)
   H2O + two disacharide linked murein units, pentapeptide crosslinked tetrapeptide (A2pm->D-ala) (middle of chain) ⇌ two linked disacharide pentapeptide and tetrapeptide murein units (uncrosslinked, middle of chain)  (cytosol)

311. L-serine:NADP+ 3-oxidoreductase (rxn04137), EC 1.1.1.276
   NADPH + H+ + 2-Aminomalonate semialdehyde → NADP + L-Serine  (cytosol)

312. Phosphatidylserine syntase (Ecoli) (rxn10111), EC 2.7.8.8
   L-Serine + CDP-diacylglycerol → CMP + phosphatidylserine (Ecoli)  (cytosol)

313. Phosphatidylserine decarboxylase (Ecoli) (rxn10110), EC 4.1.1.65
   H+ + phosphatidylserine (Ecoli) → CO2 + Phosphatidylethanolamine (Ecoli)  (cytosol)

314. rxn04866, EC 1.1.1.271
   NADPH + H+ + GDP-4-keto-6-L-deoxygalactose → NADP + GDP-L-fucose  (cytosol)

315. L-iditol:NAD+ 2-oxidoreductase (rxn04943), EC 1.1.1.14
   NADH + H+ + L-Sorbose → NAD + L-Iditol  (cytosol)

316. CoA:NADP+ oxidoreductase (rxn04960), EC 1.8.1.14
   NADPH + H+ + CoA-disulfide → NADP + 2 CoA  (cytosol)

317. 5'-ribonucleotide phosphohydrolase (rxn05050), EC 3.1.3.5
   H2O + 5'-Ribonucleotide → Phosphate + H+ + Ribonucleoside  (cytosol)

318. S-prenyl-L-cysteine:oxygen oxidoreductase (rxn05089), EC 1.8.3.5
   H2O + O2 + Prenyl-L-cysteine → H2O2 + L-Cysteine + Prenal  (cytosol)

319. rxn05778, EC 1.4.1.1, 1.4.1.2, 1.4.1.3, 1.4.1.4, 1.4.1.5, 1.4.1.7, 1.4.1.8, 1.4.1.9, 1.4.1.10, 1.4.1.12, 1.4.1.15, 1.4.1.19, 1.4.1.20
   NADH + NH3 + 2-Oxo acid → H2O + NAD + alpha-Amino acid  (cytosol)

320. rxn05779, EC 1.4.1.1, 1.4.1.2, 1.4.1.3, 1.4.1.4, 1.4.1.5, 1.4.1.7, 1.4.1.8, 1.4.1.9, 1.4.1.10, 1.4.1.12, 1.4.1.15, 1.4.1.19, 1.4.1.20
   NADPH + NH3 + 2-Oxo acid → H2O + NADP + alpha-Amino acid  (cytosol)

321. Aldehyde:NAD+ oxidoreductase (rxn05853), EC 1.2.1.3
   H2O + NAD + RCHO → NADH + Carboxylic acid + 2 H+  (cytosol)

322. Secondary_alcohol:NAD+ oxidoreductase (rxn05872), EC 1.1.1.1
   NADH + H+ + Ketone → NAD + Secondary alcohol  (cytosol)

323. Orthophosphoric-monoester phosphohydrolase (alkaline optimum) (rxn05874), EC 3.1.3.1, 3.1.3.2
   H2O + Phosphate monoester → Phosphate + Alcohol + H+  (cytosol)

324. Carboxylic-ester hydrolase (rxn05878), EC 3.1.1.1
   H2O + Carboxylic ester → Carboxylic acid + Alcohol + H+  (cytosol)

325. Dethiobiotin:sulfur sulfurtransferase (rxn05927), EC 2.8.1.6
   2 S-Adenosyl-L-methionine + S + Dethiobiotin → 2 L-Methionine + BIOT + 2 5'-Deoxyadenosine  (cytosol)

326. Formate acetyltransferase-glycine (rxn06768), EC 1.97.1.4
   S-Adenosyl-L-methionine + Dihydroflavodoxin + [Formate C-acetyltransferase]-glycine ⇌ L-Methionine + 5'-Deoxyadenosine + Flavodoxin semiquinone + [Formate C-acetyltransferase]-glycin-2-yl radical  (cytosol)

327. L-methionine:thioredoxin-disulfide S-oxidoreductase (rxn07437), EC 1.8.4.11, 1.8.4.13
   H2O + L-Methionine + trdox ⇌ trdrd + L-Methionine (S)-S-oxide  (cytosol)

328. cysteine synthase (Thiosulfate) (rxn05733), EC 4.2.99.8, 2.5.1.47, 2.5.1.49
   H2S2O3 + O-Acetyl-L-serine + trdrd → Acetate + Sulfite + L-Cysteine + trdox  (cytosol)

329. peptide-L-methionine:thioredoxin-disulfide S-oxidoreductase (rxn06595), EC 1.8.4.11
   H2O + trdox + Peptide-L-methionine ⇌ trdrd + Peptide-L-methionine (S)-S-oxide  (cytosol)

330. 2'-Deoxyribonucleoside diphosphate:oxidized-thioredoxin (rxn06641), EC 1.17.4.1
   trdrd + Ribonucleoside diphosphate → H2O + 2'-Deoxyribonucleoside diphosphate + trdox  (cytosol)

331. peptide-methionine:thioredoxin-disulfide S-oxidoreductase (rxn07438), EC 1.8.4.12
   H2O + trdox + Peptide-L-methionine ⇌ trdrd + Peptide-L-methionine (R)-S-oxide  (cytosol)

332. 2'-Deoxyribonucleoside triphosphate:oxydized-thioredoxin (rxn06648), EC 1.17.4.2
   Ribonucleoside triphosphate + trdrd → H2O + 2'-Deoxyribonucleoside triphosphate + trdox  (cytosol)

333. 2-Lysophosphatidylcholine acylhydrolase (rxn05962), EC 3.1.1.5
   2 H2O + Lecithin → 2 Carboxylic acid + 2 H+ + Glycerophosphocholine  (cytosol)

334. NADH:ubiquinone oxidoreductase (rxn06108), EC 1.6.5.3
   NADH + H+ + Q → NAD + QH2  (cytosol)

335. 1-Haloalkane halidohydrolase (rxn06155), EC 3.8.1.5
   H2O + 1-Haloalkane ⇌ H+ + 1-Alcohol + Halide  (cytosol)

336. Protein-tyrosine-phosphate phosphohydrolase (rxn06182), EC 3.1.3.48
   H2O + Protein tyrosine phosphate → Phosphate + H+ + Protein tyrosine  (cytosol)

337. ATP:protein-L-histidine N(pi)-phosphotransferase (rxn06197), EC 2.7.13.1
   ADP + H+ + Protein N-pros-phosphohistidine → ATP + Protein histidine  (cytosol)

338. N-Acyl-D-glucosamine 6-phosphate 2-epimerase (rxn06240), EC 5.1.3.9
   N-Acyl-D-mannosamine 6-phosphate ⇌ N-Acyl-D-glucosamine 6-phosphate  (cytosol)

339. rxn06285, EC 2.1.1.72
   S-Adenosyl-L-methionine + DNA adenine → S-Adenosyl-homocysteine + H+ + DNA 6-methylaminopurine  (cytosol)

340. tRNA-uridine uracilmutase (rxn06298), EC 5.4.99.12
   tRNA uridine → tRNA pseudouridine  (cytosol)

341. alpha-L-fucoside fucohydrolase (rxn06328), EC 3.2.1.51
   H2O + alpha-L-Fucoside → Alcohol + L-Fucose  (cytosol)

342. (3R)-3-Hydroxyacyl-CoA hydro-lyase (rxn06347), EC 4.2.1.17
   (R)-3-Hydroxyacyl-CoA ⇌ H2O + cis-2,3-Dehydroacyl-CoA  (cytosol)

343. ADP-D-ribosyl-[dinitrogen reductase] ADPribosylhydrolase (rxn06381), EC 3.2.2.24
   H2O + ADP-D-ribosyl-[dinitrogen reductase] ⇌ ADP-D-ribose + [Dinitrogen reductase]  (cytosol)

344. rxn06394, EC 3.2.1.18
   H2O + GM3 → Neu5Ac + LacCer  (cytosol)

345. Hydrogen selenide:NADP+ oxidoreductase (rxn06418), EC 1.8.1.2
   3 NADP + 9 H+ + Selenite → 3 H2O + 3 NADPH + Selenide  (cytosol)

346. tRNA-guanine:queuine tRNA-ribosyltransferase (rxn06485), EC 2.4.2.29
   Base Q + tRNA guanine → H+ + Guanine + tRNA queuine  (cytosol)

347. Monoamide of a dicarboxylic acid amidohydrolase (rxn06489), EC 3.5.1.3
   H2O + Monoamide of a dicarboxylic acid → NH3 + Dicarboxylate  (cytosol)

348. NADH:protein-disulfide oxidoreductase (rxn06525), EC 1.8.1.8
   NAD + Protein dithiol → NADH + H+ + Protein disulfide  (cytosol)